L-ornithine biosynthesis II in an organism or community that the file does not name
Subsystem of filtered-Reactions.tbl (DriesClose/Validation-PaRMMoSaHN), a genome-scale metabolic model of an organism or community that the file does not name. It holds 3 reactions and 2 genes.

1. ATP:L-glutamate 5-phosphotransferase (rxn00179_c0), EC 2.7.2.11
   ATP + L-Glutamate <-> ADP + L-Glutamyl 5-phosphate  (cytosol)
   Genes: NOEMGP_02290

2. L-glutamate-5-semialdehyde:NADP+ 5-oxidoreductase (phosphorylating) (rxn02373_c0), EC 1.2.1.41
   H+ + NADPH + L-Glutamyl 5-phosphate -> Phosphate + NADP + L-Glutamate5-semialdehyde  (cytosol)
   Genes: NOEMGP_02305

3. (S)-4-Amino-5-oxopentanoate:NADP+ 5-oxidoreductase (rxn02990_c0), EC 1.2.1.41
   NADPH + L-Glutamyl 1-phosphate -> Phosphate + NADP + L-Glutamate1-semialdehyde  (cytosol)
   Genes: NOEMGP_02305